Growth in Saccharomyces cerevisiae S288C
Subsystem of The Consensus Genome-Scale Metabolic Model of Yeast (hongzhonglu/digital_cell_course), a genome-scale metabolic model of Saccharomyces cerevisiae S288C. It holds 9 reactions.

1. lipid pseudoreaction - merge (r_2108)
   lipid backbone + lipid chain => lipid  (cytoplasm)
   Evidence: PMID 18687109
   Note: pseudo-reaction part of the SLIMEr formalism (PR #112); units in mg/gDWh

2. biomass pseudoreaction (r_4041)
   55.3 ATP + 55.3 H2O + lipid + protein + carbohydrate + RNA + DNA + cofactor + ion => 55.3 ADP + biomass + 55.3 H+ + 55.3 phosphate  (cytoplasm)

3. non-growth associated maintenance reaction (r_4046)
   ATP + H2O => ADP + H+ + phosphate  (cytoplasm)

4. protein pseudoreaction (r_4047)
   0.527012 Ala-tRNA(Ala) + 0.184592 Arg-tRNA(Arg) + 0.11682 Asn-tRNA(Asn) + 0.341731 Asp-tRNA(Asp) + 0.00758126 Cys-tRNA(Cys) + 0.12107 Gln-tRNA(Gln) + 0.34667 Glu-tRNA(Glu) + 0.333575 Gly-tRNA(Gly) + 0.0761572 His-tRNA(His) + 0.22135 Ile-tRNA(Ile) + 0.340467 Leu-tRNA(Leu) + 0.328751 Lys-tRNA(Lys) + 0.0582379 Met-tRNA(Met) + 0.153808 Phe-tRNA(Phe) + 0.189187 Pro-tRNA(Pro) + 0.212964 Ser-tRNA(Ser) + 0.219857 Thr-tRNA(Thr) + 0.0326224 Trp-tRNA(Trp) + 0.117165 Tyr-tRNA(Tyr) + 0.30394 Val-tRNA(Val) => 0.527012 tRNA(Ala) + 0.184592 tRNA(Arg) + 0.11682 tRNA(Asn) + 0.341731 tRNA(Asp) + 0.00758126 tRNA(Cys) + 0.12107 tRNA(Gln) + 0.34667 tRNA(Glu) + 0.333575 tRNA(Gly) + 0.0761572 tRNA(His) + 0.22135 tRNA(Ile) + 0.340467 tRNA(Leu) + 0.328751 tRNA(Lys) + 0.0582379 tRNA(Met) + 0.153808 tRNA(Phe) + 0.189187 tRNA(Pro) + 0.212964 tRNA(Ser) + 0.219857 tRNA(Thr) + 0.0326224 tRNA(Trp) + 0.117165 tRNA(Tyr) + 0.30394 tRNA(Val) + protein  (cytoplasm)

5. carbohydrate pseudoreaction (r_4048)
   0.748515 (1->3)-beta-D-glucan [cell envelope] + 0.250092 (1->6)-beta-D-glucan [cell envelope] + 0.361415 glycogen [cytoplasm] + 0.71094 mannan [cytoplasm] + 0.138276 trehalose [cytoplasm] => carbohydrate [cytoplasm]

6. RNA pseudoreaction (r_4049)
   0.0445348 AMP + 0.0432762 CMP + 0.0445348 GMP + 0.0579921 UMP => RNA  (cytoplasm)

7. DNA pseudoreaction (r_4050)
   0.0036 dAMP + 0.0024 dCMP + 0.0024 dGMP + 0.0036 dTMP => DNA  (cytoplasm)

8. cofactor pseudoreaction (r_4598)
   0.00019 coenzyme A + 1e-05 FAD + 0.00265 NAD + 0.00015 NADH + 0.00057 NADP(+) + 0.0027 NADPH + 0.00099 riboflavin + 1.2e-06 TDP + 6.34e-05 THF + 1e-06 heme a => cofactor  (cytoplasm)
   Note: added for BiomassUpdate (PR #174)

9. ion pseudoreaction (r_4599)
   3.04e-05 iron(2+) + 0.00363 potassium + 0.00397 sodium + 0.02 sulphate + 0.00129 chloride + 0.00273 Mn(2+) + 0.000748 Zn(2+) + 0.000217 Ca(2+) + 0.00124254 Mg(2+) + 0.000659 Cu2(+) => ion  (cytoplasm)
   Note: added for BiomassUpdate (PR #174)